Riboflavin metabolism - Amedibacterium intestinale 9CBEGH2
KEGG pathway absi00740
Organism: Amedibacterium intestinale 9CBEGH2 (Prokaryotes > Bacteria > other Bacillota > Amedibacterium)
Derived from the reference map by orthology, which does not show that the pathway is active here.
Class: Metabolism > Metabolism of cofactors and vitamins

## Riboflavin biosynthesis, plants and bacteria, GTP => riboflavin/FMN/FAD (module M00125, complete in this genome)
1) GTP => 2,5-Diamino-6-(5-phospho-D-ribosylamino)pyrimidin-4(3H)-one. GTP + 4 H2O <=> Formate + 2,5-Diamino-6-(5-phospho-D-ribosylamino)pyrimidin-4(3H)-one + 2 Orthophosphate (R00425, EC 3.5.4.25). Catalysed by 3,4-dihydroxy 2-butanone 4-phosphate synthase / GTP cyclohydrolase II: ribA (A9CBEGH2_18730).
2) 2,5-Diamino-6-(5-phospho-D-ribosylamino)pyrimidin-4(3H)-one => 5-Amino-6-(5'-phosphoribosylamino)uracil. 2,5-Diamino-6-(5-phospho-D-ribosylamino)pyrimidin-4(3H)-one + H2O <=> 5-Amino-6-(5'-phosphoribosylamino)uracil + Ammonia (R03459, EC 3.5.4.26). Catalysed by diaminohydroxyphosphoribosylaminopyrimidine deaminase / 5-amino-6-(5-phosphoribosylamino)uracil reductase: ribD (A9CBEGH2_18710).
3) 5-Amino-6-(5'-phosphoribosylamino)uracil => 5-Amino-6-(5'-phospho-D-ribitylamino)uracil. 5-Amino-6-(5'-phospho-D-ribitylamino)uracil + NADP+ <=> 5-Amino-6-(5'-phosphoribosylamino)uracil + NADPH + H+ (R03458, EC 1.1.1.193). Catalysed by diaminohydroxyphosphoribosylaminopyrimidine deaminase / 5-amino-6-(5-phosphoribosylamino)uracil reductase: ribD.
4) 5-Amino-6-(5'-phospho-D-ribitylamino)uracil => 5-Amino-6-(1-D-ribitylamino)uracil. 5-Amino-6-(5'-phospho-D-ribitylamino)uracil + H2O <=> 5-Amino-6-(1-D-ribitylamino)uracil + Orthophosphate (R07280, EC 3.1.3.104). Catalysed by 5-amino-6-(5-phospho-D-ribitylamino)uracil phosphatase: A9CBEGH2_13160.
5) New starting compound: D-Ribulose 5-phosphate => L-3,4-Dihydroxybutan-2-one 4-phosphate. D-Ribulose 5-phosphate <=> L-3,4-Dihydroxybutan-2-one 4-phosphate + Formate (R07281, EC 4.1.99.12). Catalysed by 3,4-dihydroxy 2-butanone 4-phosphate synthase / GTP cyclohydrolase II: ribA.
6) 5-Amino-6-(1-D-ribitylamino)uracil + L-3,4-Dihydroxybutan-2-one 4-phosphate => 6,7-Dimethyl-8-(D-ribityl)lumazine. 5-Amino-6-(1-D-ribitylamino)uracil + L-3,4-Dihydroxybutan-2-one 4-phosphate <=> 6,7-Dimethyl-8-(D-ribityl)lumazine + 2 H2O + Orthophosphate (R04457, EC 2.5.1.78). Catalysed by 6,7-dimethyl-8-ribityllumazine synthase: ribH (A9CBEGH2_18740).
7) 6,7-Dimethyl-8-(D-ribityl)lumazine => Riboflavin. 2 6,7-Dimethyl-8-(D-ribityl)lumazine <=> Riboflavin + 5-Amino-6-(1-D-ribitylamino)uracil (R00066, EC 2.5.1.9). Catalysed by riboflavin synthase: ribC (A9CBEGH2_18720).
8) Riboflavin => FMN. ATP + Riboflavin <=> ADP + FMN (R00549, EC 2.7.1.26). Catalysed by riboflavin kinase / FMN adenylyltransferase: ribF (A9CBEGH2_06860).
9) FMN => FAD. ATP + FMN <=> Diphosphate + FAD (R00161, EC 2.7.7.2). Catalysed by riboflavin kinase / FMN adenylyltransferase: ribF.

## Further reactions
Dimethylallyl phosphate + Reduced FMN => Prenylated FMNH2. Dimethylallyl phosphate + Reduced FMN <=> Prenylated FMNH2 + Orthophosphate (R11225, EC 2.5.1.129). Catalysed by flavin prenyltransferase: A9CBEGH2_15520.
Dimethylallyl diphosphate => Dimethylallyl phosphate. Dimethylallyl diphosphate + H2O <=> Dimethylallyl phosphate + Orthophosphate (R12896, EC 3.6.1.-). Catalysed by ADP-ribose diphosphatase: A9CBEGH2_05660.
Prenol => Dimethylallyl phosphate. Prenol + ATP <=> Dimethylallyl phosphate + ADP (R12897, EC 2.7.1.-). Catalysed by hydroxyethylthiazole kinase: thiM (A9CBEGH2_07340).

## Modules complete in this genome
Riboflavin biosynthesis, plants and bacteria, GTP => riboflavin/FMN/FAD (M00125)
